L-isoleucine biosynthesis IV in an organism or community that the file does not name
Subsystem of CC (cumbof/muODE), a genome-scale metabolic model of an organism or community that the file does not name. It holds 16 reactions and 6 genes.

1. L-Leucine:2-oxoglutarate aminotransferase, EC 2.6.1.42
   2-Oxoglutarate + L-Leucine <-> L-Glutamate + 4MOP  (cytosol)
   Genes: CP102277_1_1044

2. L-Valine:2-oxoglutarate aminotransferase, EC 2.6.1.42
   2-Oxoglutarate + L-Valine <-> L-Glutamate + 3-Methyl-2-oxobutanoate  (cytosol)
   Genes: CP102277_1_1044

3. L-Isoleucine:2-oxoglutarate aminotransferase, EC 2.6.1.42
   2-Oxoglutarate + L-Isoleucine <-> L-Glutamate + 3MOP  (cytosol)
   Genes: CP102277_1_1044

4. 2,3-Dihydroxy-3-methylbutanoate hydro-lyase, EC 4.2.1.9
   2,3-Dihydroxy-isovalerate -> H2O + 3-Methyl-2-oxobutanoate  (cytosol)
   Genes: CP102277_1_1963 or CP102277_1_2859

5. 2-oxobutanoate:ferredoxin 2-oxidoreductase (CoA-propionylating), EC 1.2.7.1
   CoA + 2-Oxobutyrate + 2 Oxidizedferredoxin -> H+ + CO2 + Propionyl-CoA + 2 Reducedferredoxin  (cytosol)

6. (R)-2,3-Dihydroxy-3-methylbutanoate hydro-lyase, EC 4.2.1.9
   (2R)-2,3-dihydroxy-3-methylbutanoate -> H2O + 3-Methyl-2-oxobutanoate  (cytosol)
   Genes: CP102277_1_1963 or CP102277_1_2859

7. pyruvate:pyruvate acetaldehydetransferase (decarboxylating), EC 2.2.1.6
   H+ + 2 Pyruvate -> CO2 + ALCTT  (cytosol)
   Genes: CP102277_1_1042 or CP102277_1_1962

8. 2-Acetolactate pyruvate-lyase (carboxylating), EC 2.2.1.6
   ALCTT + TPP <-> Pyruvate + 2-Hydroxyethyl-ThPP  (cytosol)
   Genes: CP102277_1_1042 or CP102277_1_1962

9. pyruvate:thiamin diphosphate acetaldehydetransferase (decarboxylating), EC 2.2.1.6
   H+ + Pyruvate + TPP -> CO2 + 2-Hydroxyethyl-ThPP  (cytosol)
   Genes: CP102277_1_1042 or CP102277_1_1962

10. (S)-2-Aceto-2-hydroxybutanoate pyruvate-lyase (carboxylating), EC 2.2.1.6
   2-Hydroxyethyl-ThPP + 2-Oxobutyrate <-> TPP + 2-Aceto-2-hydroxybutanoate  (cytosol)
   Genes: CP102277_1_1042 or CP102277_1_1962

11. (S)-2-Acetolactate pyruvate-lyase (carboxylating), EC 2.2.1.6
   TPP + (2S)-2-hydroxy-2-methyl-3-oxobutanoate <-> Pyruvate + 2-Hydroxyethyl-ThPP  (cytosol)
   Genes: CP102277_1_1042 or CP102277_1_1962

12. pyruvate:2-oxobutanoate acetaldehydetransferase (decarboxylating), EC 2.2.1.6
   H+ + Pyruvate + 2-Oxobutyrate -> CO2 + 2-Aceto-2-hydroxybutanoate  (cytosol)
   Genes: CP102277_1_1042 or CP102277_1_1962

13. ketol-acid reductoisomerase (2-Acetolactate), EC 1.1.1.86
   H+ + NADPH + 2-Aceto-2-hydroxybutanoate <-> NADP + 2,3-Dihydroxy-3-methylvalerate  (cytosol)
   Genes: CP102277_1_1161

14. (R)-2,3-Dihydroxy-3-methylpentanoate hydro-lyase, EC 4.2.1.9
   2,3-Dihydroxy-3-methylvalerate -> H2O + 3MOP  (cytosol)
   Genes: CP102277_1_1963 or CP102277_1_2859

15. dihydroxy-acid dehydratase (2,3-dihydroxy-3-methylpentanoate), EC 4.2.1.9
   2,3-Dihydroxy-3-methylvalerate -> H2O + (R)-2-Oxo-3-methylpentanoate  (cytosol)
   Genes: CP102277_1_1963 or CP102277_1_2859

16. pyruvate:pyruvate acetaldehydetransferase (decarboxylating), EC 2.2.1.6
   H+ + 2 Pyruvate -> CO2 + (2S)-2-hydroxy-2-methyl-3-oxobutanoate  (cytosol)
   Genes: CP102277_1_1042 or CP102277_1_1962